Pathway: Folate biosynthesis - Pseudomonas chlororaphis PCL1606
KEGG pathway pcz00790
Organism: Pseudomonas chlororaphis PCL1606 (Prokaryotes > Bacteria > other Gammaproteobacteria > Pseudomonas)
Genes are placed on KEGG's reference pathway by orthology. The organism may not use every step.
Class: Metabolism > Metabolism of cofactors and vitamins

Tetrahydrofolate biosynthesis, GTP => THF (module M00126, complete in this genome)
(1) GTP => Formamidopyrimidine nucleoside triphosphate. GTP + H2O <=> Formamidopyrimidine nucleoside triphosphate (R00428, EC 3.5.4.16). Catalysed by GTP cyclohydrolase IA: PCL1606_51440, PCL1606_18170; GTP cyclohydrolase IB: PCL1606_00420.
(2) Formamidopyrimidine nucleoside triphosphate => 2,5-Diaminopyrimidine nucleoside triphosphate. Formamidopyrimidine nucleoside triphosphate + H2O <=> 2,5-Diaminopyrimidine nucleoside triphosphate + Formate (R05046, EC 3.5.4.16). Catalysed by GTP cyclohydrolase IA: PCL1606_51440, PCL1606_18170; GTP cyclohydrolase IB: PCL1606_00420.
(3) 2,5-Diaminopyrimidine nucleoside triphosphate <=> 2,5-Diamino-6-(5'-triphosphoryl-3',4'-trihydroxy-2'-oxopentyl)-amino-4-oxopyrimidine (R05048, EC 3.5.4.16). Catalysed by GTP cyclohydrolase IA: PCL1606_51440, PCL1606_18170; GTP cyclohydrolase IB: PCL1606_00420.
(4) 2,5-Diamino-6-(5'-triphosphoryl-3',4'-trihydroxy-2'-oxopentyl)-amino-4-oxopyrimidine => 7,8-Dihydroneopterin 3'-triphosphate. 7,8-Dihydroneopterin 3'-triphosphate + H2O <=> 2,5-Diamino-6-(5'-triphosphoryl-3',4'-trihydroxy-2'-oxopentyl)-amino-4-oxopyrimidine (R04639, EC 3.5.4.16). Catalysed by GTP cyclohydrolase IA: PCL1606_51440, PCL1606_18170; GTP cyclohydrolase IB: PCL1606_00420.
(5) 7,8-Dihydroneopterin 3'-triphosphate => Dihydroneopterin phosphate. Reaction R04638. No gene is listed for this step.
(6) Dihydroneopterin phosphate => 7,8-Dihydroneopterin. Reaction R04621. No gene is listed for this step.
* Alternative to steps 5-6: 7,8-Dihydroneopterin 3'-triphosphate => 7,8-Dihydroneopterin. 7,8-Dihydroneopterin 3'-triphosphate + 3 H2O <=> 7,8-Dihydroneopterin + 3 Orthophosphate (R04620, EC 3.1.3.1). Catalysed by alkaline phosphatase D: PCL1606_52420, PCL1606_29780.
(7) 7,8-Dihydroneopterin => 6-(Hydroxymethyl)-7,8-dihydropterin. 7,8-Dihydroneopterin <=> Glycolaldehyde + 6-(Hydroxymethyl)-7,8-dihydropterin (R03504, EC 4.1.2.25). Catalysed by 7,8-dihydroneopterin aldolase/epimerase/oxygenase: PCL1606_06360.
(8) 6-(Hydroxymethyl)-7,8-dihydropterin => 6-Hydroxymethyl-7,8-dihydropterin diphosphate. ATP + 6-(Hydroxymethyl)-7,8-dihydropterin <=> AMP + 6-Hydroxymethyl-7,8-dihydropterin diphosphate (R03503, EC 2.7.6.3). Catalysed by 2-amino-4-hydroxy-6-hydroxymethyldihydropteridine diphosphokinase: PCL1606_06370, PCL1606_09920.
(9) From the product of step 7: 6-(Hydroxymethyl)-7,8-dihydropterin => Dihydropteroate. 6-(Hydroxymethyl)-7,8-dihydropterin + 4-Aminobenzoate <=> Dihydropteroate + H2O (R03066, EC 2.5.1.15). Catalysed by dihydropteroate synthase: PCL1606_52750.
(10) From the product of step 8: 6-Hydroxymethyl-7,8-dihydropterin diphosphate => Dihydropteroate. 6-Hydroxymethyl-7,8-dihydropterin diphosphate + 4-Aminobenzoate <=> Diphosphate + Dihydropteroate (R03067, EC 2.5.1.15). Catalysed by dihydropteroate synthase: PCL1606_52750.
(11) Dihydropteroate => Dihydrofolate. ATP + Dihydropteroate + L-Glutamate <=> ADP + Orthophosphate + Dihydrofolate (R02237, EC 6.3.2.12, 6.3.2.17). Catalysed by dihydrofolate synthase / folylpolyglutamate synthase: PCL1606_39790.
(12) Dihydrofolate <=> Tetrahydrofolate. Tetrahydrofolate + NAD+ <=> Dihydrofolate + NADH + H+ (R00936, EC 1.5.1.3). Catalysed by dihydrofolate reductase: PCL1606_03310; dihydromonapterin reductase / dihydrofolate reductase: PCL1606_51430. Alternatively: Tetrahydrofolate + NADP+ <=> Dihydrofolate + NADPH + H+ (R00939, EC 1.5.1.3). Catalysed by dihydrofolate reductase: PCL1606_03310; dihydromonapterin reductase / dihydrofolate reductase: PCL1606_51430.

PreQ1 biosynthesis, GTP => 7-Aminomethyl-7-deazaguanine (module M00988, complete in this genome)
(1) GTP => Formamidopyrimidine nucleoside triphosphate. Reaction R00428 (PCL1606_51440, PCL1606_18170, PCL1606_00420), as in step 1 of module M00126.
(2) Formamidopyrimidine nucleoside triphosphate => 2,5-Diaminopyrimidine nucleoside triphosphate. Reaction R05046 (PCL1606_51440, PCL1606_18170, PCL1606_00420), as in step 2 of module M00126.
(3) 2,5-Diaminopyrimidine nucleoside triphosphate => 2,5-Diamino-6-(5'-triphosphoryl-3',4'-trihydroxy-2'-oxopentyl)-amino-4-oxopyrimidine. Reaction R05048 (PCL1606_51440, PCL1606_18170, PCL1606_00420), as in step 3 of module M00126.
(4) 2,5-Diamino-6-(5'-triphosphoryl-3',4'-trihydroxy-2'-oxopentyl)-amino-4-oxopyrimidine => 7,8-Dihydroneopterin 3'-triphosphate. Reaction R04639 (PCL1606_51440, PCL1606_18170, PCL1606_00420), as in step 4 of module M00126.
(5) 7,8-Dihydroneopterin 3'-triphosphate => 6-Carboxy-5,6,7,8-tetrahydropterin. 7,8-Dihydroneopterin 3'-triphosphate + H2O <=> 6-Carboxy-5,6,7,8-tetrahydropterin + Acetaldehyde + Triphosphate (R09959, EC 4.1.2.50). Catalysed by 6-pyruvoyltetrahydropterin/6-carboxytetrahydropterin synthase: PCL1606_22370.
(6) 6-Carboxy-5,6,7,8-tetrahydropterin => 7-Carboxy-7-carbaguanine. 6-Carboxy-5,6,7,8-tetrahydropterin <=> 7-Carboxy-7-carbaguanine + Ammonia (R10002, EC 4.3.99.3). Catalysed by 7-carboxy-7-deazaguanine synthase: PCL1606_15090.
(7) 7-Carboxy-7-carbaguanine => 7-Cyano-7-carbaguanine. 2 ATP + Ammonia + 7-Carboxy-7-carbaguanine <=> 2 AMP + 2 Diphosphate + 7-Cyano-7-carbaguanine (R09978, EC 6.3.4.20). Catalysed by 7-cyano-7-deazaguanine synthase: PCL1606_15100.
(8) 7-Cyano-7-carbaguanine => 7-Aminomethyl-7-carbaguanine. 7-Aminomethyl-7-carbaguanine + 2 NADP+ <=> 7-Cyano-7-carbaguanine + 2 NADPH + 2 H+ (R07605, EC 1.7.1.13). Catalysed by 7-cyano-7-deazaguanine reductase: PCL1606_40680.

Molybdenum cofactor biosynthesis, GTP => molybdenum cofactor (module M00880, complete in this genome)
(1) GTP => (8S)-3',8-Cyclo-7,8-dihydroguanosine 5'-triphosphate. GTP + S-Adenosyl-L-methionine + Reduced acceptor <=> (8S)-3',8-Cyclo-7,8-dihydroguanosine 5'-triphosphate + 5'-Deoxyadenosine + L-Methionine + Acceptor (R09394, EC 4.1.99.22). Catalysed by GTP 3',8-cyclase: PCL1606_42850.
(2) (8S)-3',8-Cyclo-7,8-dihydroguanosine 5'-triphosphate => Precursor Z. (8S)-3',8-Cyclo-7,8-dihydroguanosine 5'-triphosphate + H2O <=> Precursor Z + Diphosphate (R11372, EC 4.6.1.17). Catalysed by cyclic pyranopterin monophosphate synthase: PCL1606_50650.
(3) Precursor Z => Molybdopterin. Precursor Z + 2 Thiocarboxy-[sulfur-carrier protein] <=> Molybdopterin + 2 Sulfur-carrier protein (R09395, EC 2.8.1.12). Catalysed by molybdopterin synthase catalytic subunit: PCL1606_50630.
(4) Molybdopterin => Adenylated molybdopterin. ATP + Molybdopterin <=> Diphosphate + Adenylated molybdopterin (R09726, EC 2.7.7.75). Catalysed by molybdopterin adenylyltransferase: PCL1606_19560.
(5) Adenylated molybdopterin => Molybdoenzyme molybdenum cofactor. Adenylated molybdopterin + Molybdate <=> Molybdoenzyme molybdenum cofactor + AMP + H2O (R09735, EC 2.10.1.1). Catalysed by molybdopterin molybdotransferase: PCL1606_19570.

Further reactions
* GTP => 2,5-Diamino-6-(5-phospho-D-ribosylamino)pyrimidin-4(3H)-one. GTP + 4 H2O <=> Formate + 2,5-Diamino-6-(5-phospho-D-ribosylamino)pyrimidin-4(3H)-one + 2 Orthophosphate (R00425, EC 3.5.4.25). Catalysed by GTP cyclohydrolase II: PCL1606_07470; 3,4-dihydroxy 2-butanone 4-phosphate synthase / GTP cyclohydrolase II: PCL1606_07410.
* 7,8-Dihydroneopterin 3'-triphosphate => 6-Pyruvoyltetrahydropterin. 7,8-Dihydroneopterin 3'-triphosphate <=> 6-Pyruvoyltetrahydropterin + Triphosphate (R04286, EC 4.2.3.12). Catalysed by 6-pyruvoyltetrahydropterin/6-carboxytetrahydropterin synthase: PCL1606_22370.
* 7,8-Dihydroneopterin 3'-triphosphate <=> 7,8-Dihydromonapterin 3'-triphosphate (R11082, EC 5.1.99.7). Catalysed by D-erythro-7,8-dihydroneopterin triphosphate epimerase: PCL1606_51450.
* 7,8-Dihydroneopterin => 7,8-Dihydroxanthopterin. 7,8-Dihydroneopterin + Oxygen <=> 7,8-Dihydroxanthopterin + Formate + Glycolaldehyde (R11037, EC 1.13.11.81). Catalysed by 7,8-dihydroneopterin aldolase/epimerase/oxygenase: PCL1606_06360.
* 7,8-Dihydroneopterin <=> 7,8-Dihydromonapterin (R11073, EC 5.1.99.8). Catalysed by 7,8-dihydroneopterin aldolase/epimerase/oxygenase: PCL1606_06360.
* 7,8-Dihydromonapterin => 5,6,7,8-Tetrahydromonapterin. 5,6,7,8-Tetrahydromonapterin + NADP+ <=> 7,8-Dihydromonapterin + NADPH + H+ (R11019, EC 1.5.1.50). Catalysed by dihydromonapterin reductase / dihydrofolate reductase: PCL1606_51430.
* Dihydrofolate <=> Folate. Dihydrofolate + NAD+ <=> Folate + NADH + H+ (R02235, EC 1.5.1.3). Catalysed by dihydrofolate reductase: PCL1606_03310.
* Folate => Tetrahydrofolate. Tetrahydrofolate + 2 NAD+ <=> Folate + 2 NADH + 2 H+ (R00937, EC 1.5.1.3). Catalysed by dihydrofolate reductase: PCL1606_03310.
* Tetrahydrofolate <=> THF-L-glutamate. ATP + Tetrahydrofolate + L-Glutamate <=> ADP + Orthophosphate + THF-L-glutamate (R00942, EC 6.3.2.17). Catalysed by dihydrofolate synthase / folylpolyglutamate synthase: PCL1606_39790.
* Folate => Tetrahydrofolate. Tetrahydrofolate + 2 NADP+ <=> Folate + 2 NADPH + 2 H+ (R00940, EC 1.5.1.3). Catalysed by dihydrofolate reductase: PCL1606_03310.
* Dihydrofolate <=> Folate. Dihydrofolate + NADP+ <=> Folate + NADPH + H+ (R02236, EC 1.5.1.3). Catalysed by dihydrofolate reductase: PCL1606_03310.
* Tetrahydrobiopterin => 4a-Hydroxytetrahydrobiopterin. L-Phenylalanine + Tetrahydrobiopterin + Oxygen <=> L-Tyrosine + 4a-Hydroxytetrahydrobiopterin (R07211, EC 1.14.16.1). Catalysed by phenylalanine-4-hydroxylase: PCL1606_44970.
* 4a-Hydroxytetrahydrobiopterin => Dihydrobiopterin. 4a-Hydroxytetrahydrobiopterin <=> Dihydrobiopterin + H2O (R04734, EC 4.2.1.96). Catalysed by 4a-hydroxytetrahydrobiopterin dehydratase: PCL1606_44980.
* 7,8-Dihydrobiopterin => Tetrahydrobiopterin. Tetrahydrobiopterin + NADP+ <=> 7,8-Dihydrobiopterin + NADPH + H+ (R11765, EC 1.5.1.3). Catalysed by dihydrofolate reductase: PCL1606_03310.
* Molybdoenzyme molybdenum cofactor => Guanylyl molybdenum cofactor. Molybdoenzyme molybdenum cofactor + GTP <=> Guanylyl molybdenum cofactor + Diphosphate (R11581, EC 2.7.7.77). Catalysed by molybdenum cofactor guanylyltransferase: PCL1606_19550.
* Molybdoenzyme molybdenum cofactor => Cytidylyl molybdenum cofactor. Molybdoenzyme molybdenum cofactor + CTP <=> Cytidylyl molybdenum cofactor + Diphosphate (R11582, EC 2.7.7.76). Catalysed by molybdenum cofactor cytidylyltransferase: PCL1606_43060.
* Chorismate => 4-Amino-4-deoxychorismate. Chorismate + L-Glutamine <=> 4-Amino-4-deoxychorismate + L-Glutamate (R01716, EC 2.6.1.85). Catalysed by para-aminobenzoate synthetase component I: PCL1606_41830.
* 4-Amino-4-deoxychorismate => 4-Aminobenzoate. 4-Amino-4-deoxychorismate <=> 4-Aminobenzoate + Pyruvate (R05553, EC 4.1.3.38). Catalysed by 4-amino-4-deoxychorismate lyase: PCL1606_42930.
* THF-polyglutamate <=> THF-polyglutamate. ATP + THF-polyglutamate(n) + L-Glutamate <=> ADP + Orthophosphate + THF-polyglutamate(n+1) (R04241, EC 6.3.2.17). Catalysed by dihydrofolate synthase / folylpolyglutamate synthase: PCL1606_39790.

Compounds on the reference map, across all species
GTP; Tetrahydrofolate; 5-Phospho-alpha-D-ribose 1-diphosphate; 4-Hydroxybenzoate; Chorismate; Glycolaldehyde; Dihydrobiopterin; Tetrahydrobiopterin; Dihydrofolate; Folate; 4-Aminobenzoate; Sepiapterin; Dihydropteroate; 5,6,7,8-Tetrahydromethanopterin; 6-(Hydroxymethyl)-7,8-dihydropterin; 2,5-Diamino-6-(5-phospho-D-ribosylamino)pyrimidin-4(3H)-one; Pyrimidodiazepine; 7,8-Dihydrobiopterin; THF-polyglutamate; 6-Pyruvoyltetrahydropterin; 6-Lactoyl-5,6,7,8-tetrahydropterin; 6-Hydroxymethyl-7,8-dihydropterin diphosphate; 7,8-Dihydroneopterin; 7,8-Dihydroneopterin 3'-triphosphate; Formamidopyrimidine nucleoside triphosphate; 2,5-Diaminopyrimidine nucleoside triphosphate; Molybdopterin; Dihydroneopterin phosphate; Neopterin; 7,8-Dihydromethanopterin; 2,5-Diamino-6-(5'-triphosphoryl-3',4'-trihydroxy-2'-oxopentyl)-amino-4-oxopyrimidine; Biopterin; THF-L-glutamate; 4-Amino-4-deoxychorismate; 4a-Hydroxytetrahydrobiopterin; 7-Cyano-7-carbaguanine; 7-Aminomethyl-7-carbaguanine; Molybdoenzyme molybdenum cofactor; Precursor Z; Tetrahydrosarcinapterin; Adenylated molybdopterin; Guanylyl molybdenum cofactor; 6-Carboxy-5,6,7,8-tetrahydropterin; 7-Carboxy-7-carbaguanine; L-threo-Tetrahydrobiopterin; 4-(beta-D-Ribofuranosyl)aniline 5'-phosphate; N-[(7,8-Dihydropterin-6-yl)methyl]-4-(beta-D-ribofuranosyl)aniline 5'-phosphate; 7,8-Dihydroneopterin 2'-phosphate; 7,8-Dihydroneopterin 2',3'-cyclic phosphate; 5,6,7,8-Tetrahydromonapterin; 7,8-Dihydromonapterin; 7,8-Dihydroxanthopterin; 7,8-Dihydromonapterin 3'-triphosphate; 4-(beta-D-Ribofuranosyl)phenol 5'-phosphate; (8S)-3',8-Cyclo-7,8-dihydroguanosine 5'-triphosphate; Cytidylyl molybdenum cofactor; Thio-molybdenum cofactor; 6-(1'-Hydroxy-2'-oxopropyl)-tetrahydropterin

Modules complete in this genome
* Tetrahydrofolate biosynthesis, GTP => THF (M00126)
* Molybdenum cofactor biosynthesis, GTP => molybdenum cofactor (M00880)
* PreQ1 biosynthesis, GTP => 7-Aminomethyl-7-deazaguanine (M00988)

Related pathways
* Purine metabolism; Benzoate degradation; Phenylalanine, tyrosine and tryptophan biosynthesis; One carbon pool by folate; Methane metabolism
